biotin biosynthesis I in an organism or community that the file does not name
Subsystem of bin93.mdl (vicru93/Community-scale-metabolic-modelling-in-AD), a genome-scale metabolic model of an organism or community that the file does not name. It holds 6 reactions and 13 genes.
The model file names no subsystems; reactions are grouped by the subsystem or pathway that their identifiers have in BiGG, VMH, KEGG or MetaCyc, so a group may be only a fragment of its pathway.

reaction | equation | compartment | EC | gene rule | PMID
rxn47768_c0: 3-oxo-glutaryl-[acp] methyl ester synthase | Malonyl-acyl-carrierprotein- + Malonyl-acp-methyl-ester <-> CO2 + ACP + 3-Ketoglutaryl-ACP-methyl-ester | cytosol | - | bin93.fa_assembly.RAST.CDS.1455 and bin93.fa_assembly.RAST.CDS.853_mRNA and bin93.fa_assembly.RAST.CDS.853 and bin93.fa_assembly.RAST.CDS.1455_mRNA | -
rxn21857_c0: 3-oxo-glutaryl-[acp] methyl ester reductase | NADPH + H+ + 3-Ketoglutaryl-ACP-methyl-ester <-> NADP + 3-Hydroxyglutaryl-ACP-methyl-ester | cytosol | 1.1.1.100 | bin93.fa_assembly.RAST.CDS.263 | -
rxn21858_c0: RXN-11477 | 3-Hydroxyglutaryl-ACP-methyl-ester -> H2O + Enoylglutaryl-ACP-methyl-esters | cytosol | 4.2.1.59 | bin93.fa_assembly.RAST.CDS.1146 and bin93.fa_assembly.RAST.CDS.1454 and bin93.fa_assembly.RAST.CDS.1454_mRNA | -
rxn21861_c0: 3-oxo-pimeloyl-[acp] methyl ester reductase | NADPH + H+ + 3-Ketopimeloyl-ACP-methyl-esters <-> NADP + 3-hydroxypimeloyl-ACP-methyl-esters | cytosol | 1.1.1.100 | (bin93.fa_assembly.RAST.CDS.1479_mRNA and bin93.fa_assembly.RAST.CDS.423_mRNA and bin93.fa_assembly.RAST.CDS.1479 and bin93.fa_assembly.RAST.CDS.423) or bin93.fa_assembly.RAST.CDS.263 | -
rxn21862_c0: RXN-11481 | 3-hydroxypimeloyl-ACP-methyl-esters -> H2O + Enoylpimeloyl-ACP-methyl-esters | cytosol | 4.2.1.59 | bin93.fa_assembly.RAST.CDS.1146 and bin93.fa_assembly.RAST.CDS.1454 and bin93.fa_assembly.RAST.CDS.1454_mRNA | -
rxn21863_c0: RXN-11482 | NADPH + H+ + Enoylpimeloyl-ACP-methyl-esters <-> NADP + O-[S-(6-methoxycarbonylhexanoyl)pantetheine-4'-phosphoryl]-L-serine(1-) residue | cytosol | 1.3.1.10 | bin93.fa_assembly.RAST.CDS.1456 | -